One subsystem of GCA_029023785.1 (dienerlab/2026_strain_course), a genome-scale metabolic model of an organism or community that the file does not name: 10 reactions and 10 genes.

reaction | equation | compartment | EC | gene rule | PMID
glutamate racemase | L-Glutamate <-> D-Glutamate | cytosol | 5.1.1.3 | CP118955_1_1363 or CP118955_1_406 | -
UDP-N-acetylmuramoyl-L-alanine:D-glutamate ligase(ADP-forming) | ATP + D-Glutamate + UDP-N-acetylmuramoyl-L-alanine -> Phosphate + H+ + ADP + UDP-N-acetylmuramoyl-L-alanyl-D-glutamate | cytosol | 6.3.2.9 | CP118955_1_1770 | -
UDP-N-acetylmuramoyl-L-alanyl-D-glutamate:(L)-meso-2,6-diaminoheptanedioate gamma-ligase (ADP-forming) | ATP + meso-2,6-Diaminopimelate + UDP-N-acetylmuramoyl-L-alanyl-D-glutamate -> Phosphate + H+ + ADP + UDP-N-acetylmuramoyl-L-alanyl-D-gamma-glutamyl-meso-2-6-diaminopimelate | cytosol | 6.3.2.13 | CP118955_1_2189 | -
UDP-N-acetylmuramoyl-L-alanyl-D-glutamyl-meso-2,6-diaminoheptanedioate:D-alanyl-D-alanine ligase(ADP-forming) | ATP + Ala-Ala + UDP-N-acetylmuramoyl-L-alanyl-D-gamma-glutamyl-meso-2-6-diaminopimelate -> Phosphate + H+ + ADP + UDP-N-acetylmuramoyl-L-alanyl-D-glutamyl-6-carboxy-L-lysyl-D-alanyl- D-alanine | cytosol | 6.3.2.10 | CP118955_1_179 | -
Phosphoenolpyruvate:UDP-N-acetyl-D-glucosamine 1-carboxyvinyl-transferase | Phosphoenolpyruvate + UDP-N-acetylglucosamine -> Phosphate + UDP-N-acetylglucosamine enolpyruvate | cytosol | 2.5.1.7 | CP118955_1_1842 or CP118955_1_698 | -
UDP-N-acetylmuramate:NADP+ oxidoreductase | H+ + NADH + UDP-N-acetylglucosamine enolpyruvate -> NAD + UDP-MurNAc | cytosol | 1.3.1.98 | CP118955_1_590 | -
UDP-N-acetylmuramate:L-alanine ligase (ADP-forming) | ATP + L-Alanine + UDP-MurNAc -> Phosphate + H+ + ADP + UDP-N-acetylmuramoyl-L-alanine | cytosol | 6.3.2.8 | CP118955_1_1044 | -
UDP-N-acetylmuramate:NADP+ oxidoreductase | H+ + NADPH + UDP-N-acetylglucosamine enolpyruvate -> NADP + UDP-MurNAc | cytosol | 1.3.1.98 | CP118955_1_590 | -
D-AlanineD-Alanine ligase (ADP-forming) | ATP + 2 D-Alanine -> Phosphate + H+ + ADP + Ala-Ala | cytosol | 6.3.2.4 | CP118955_1_178 | -
UDP-N-acetylmuramoyl-L-alanyl-D-glutamyl-L-lysine:alanyl-D-alanine ligase (ADP-forming) | ATP + Ala-Ala + UDP-N-acetylmuramoyl-L-alanyl-D-glutamyl-L-lysine -> Phosphate + H+ + ADP + UDP-N-acetylmuramoyl-L-alanyl-D-glutamyl-L-lysyl-D-alanyl-D-alanine | cytosol | 6.3.2.10 | CP118955_1_179 | -

Subsystem: UDP-N-acetylmuramoyl-pentapeptide biosynthesis I (meso-diaminopimelate containing)